Nucleotide metabolism - Burkholderia mallei NCTC 10247
KEGG pathway bmaz01232
Organism: Burkholderia mallei NCTC 10247 (Prokaryotes > Bacteria > Betaproteobacteria > Burkholderia)
Projected from a reference pathway through KEGG orthologs, so not all of it need apply to this organism.
Class: Pathway map

## Deoxyribonucleotide biosynthesis, ADP/GDP/CDP/UDP => dATP/dGTP/dCTP/dUTP (module M00053, complete in this genome)
1. ADP => dADP. dADP + Thioredoxin disulfide + H2O <=> Thioredoxin + ADP (R02017, EC 1.17.4.1). Catalysed by ribonucleoside-diphosphate reductase alpha chain: BM44_3735, BM44_96; ribonucleoside-diphosphate reductase beta chain: BM44_95.
2. dADP <=> dATP. ATP + dADP <=> ADP + dATP (R01137, EC 2.7.4.6). Catalysed by nucleoside-diphosphate kinase: BM44_1987.
3. New starting compound: GDP => dGDP. dGDP + Thioredoxin disulfide + H2O <=> GDP + Thioredoxin (R02019, EC 1.17.4.1). Catalysed by ribonucleoside-diphosphate reductase alpha chain: BM44_3735, BM44_96; ribonucleoside-diphosphate reductase beta chain: BM44_95.
4. dGDP <=> dGTP. ATP + dGDP <=> ADP + dGTP (R01857, EC 2.7.4.6). Catalysed by nucleoside-diphosphate kinase: BM44_1987.
5. New starting compound: CDP => dCDP. dCDP + Thioredoxin disulfide + H2O <=> Thioredoxin + CDP (R02024, EC 1.17.4.1). Catalysed by ribonucleoside-diphosphate reductase alpha chain: BM44_3735, BM44_96; ribonucleoside-diphosphate reductase beta chain: BM44_95.
6. dCDP <=> dCTP. ATP + dCDP <=> ADP + dCTP (R02326, EC 2.7.4.6). Catalysed by nucleoside-diphosphate kinase: BM44_1987.
7. New starting compound: UDP <=> dUDP. dUDP + Thioredoxin disulfide + H2O <=> Thioredoxin + UDP (R02018, EC 1.17.4.1). Catalysed by ribonucleoside-diphosphate reductase alpha chain: BM44_3735, BM44_96; ribonucleoside-diphosphate reductase beta chain: BM44_95.
8. dUDP <=> dUTP. ATP + dUDP <=> ADP + dUTP (R02331, EC 2.7.4.6). Catalysed by nucleoside-diphosphate kinase: BM44_1987.

## Pyrimidine deoxyribonucleotide biosynthesis, UDP => dTTP (module M00938, complete in this genome)
1. UDP <=> dUDP. Reaction R02018 (BM44_3735, BM44_96, BM44_95), as in step 7 of module M00053.
2. dUDP <=> dUTP. Reaction R02331 (BM44_1987), as in step 8 of module M00053.
3. dUTP => dUMP. dUTP + H2O <=> dUMP + Diphosphate (R02100, EC 3.6.1.23). Catalysed by dUTP diphosphatase: dut (BM44_1114).
4. dUMP => dTMP. dUMP + 5,10-Methylenetetrahydrofolate <=> Dihydrofolate + dTMP (R02101, EC 2.1.1.45). Catalysed by thymidylate synthase: thyA (BM44_2742).
5. dTMP => dTDP. ATP + dTMP <=> ADP + dTDP (R02094, EC 2.7.4.9). Catalysed by dTMP kinase: tmk (BM44_1916).
6. dTDP <=> dTTP. ATP + dTDP <=> ADP + dTTP (R02093, EC 2.7.4.6). Catalysed by nucleoside-diphosphate kinase: BM44_1987.

## Guanine ribonucleotide biosynthesis, IMP => GDP,GTP (module M00050, complete in this genome)
1. IMP => Xanthosine 5'-phosphate. IMP + NAD+ + H2O <=> Xanthosine 5'-phosphate + NADH + H+ (R01130, EC 1.1.1.205). Catalysed by IMP dehydrogenase: guaB (BM44_1828).
2. Xanthosine 5'-phosphate => GMP. ATP + Xanthosine 5'-phosphate + Ammonia <=> AMP + Diphosphate + GMP (R01230, EC 6.3.5.2). Catalysed by GMP synthase (glutamine-hydrolysing): guaA (BM44_1830), BM44_370. Alternatively: ATP + Xanthosine 5'-phosphate + L-Glutamine + H2O <=> AMP + Diphosphate + GMP + L-Glutamate (R01231, EC 6.3.5.2). Catalysed by GMP synthase (glutamine-hydrolysing): guaA, BM44_370.
3. GMP <=> GDP. ATP + GMP <=> ADP + GDP (R00332, EC 2.7.4.8). Catalysed by guanylate kinase: gmk (BM44_1252).
4. GDP <=> GTP. ATP + GDP <=> ADP + GTP (R00330, EC 2.7.4.6). Catalysed by nucleoside-diphosphate kinase: BM44_1987.

## Pyrimidine ribonucleotide biosynthesis, UMP => UDP/UTP,CDP/CTP (module M00052, complete in this genome)
1. UMP <=> UDP. ATP + UMP <=> ADP + UDP (R00158, EC 2.7.4.22). Catalysed by uridylate kinase: pyrH (BM44_1800).
2. UDP <=> UTP. ATP + UDP <=> ADP + UTP (R00156, EC 2.7.4.6). Catalysed by nucleoside-diphosphate kinase: BM44_1987.
3. UTP => CTP. ATP + UTP + Ammonia <=> ADP + Orthophosphate + CTP (R00571, EC 6.3.4.2). Catalysed by CTP synthase: pyrG (BM44_1679). Alternatively: ATP + UTP + L-Glutamine + H2O <=> ADP + Orthophosphate + CTP + L-Glutamate (R00573, EC 6.3.4.2). Catalysed by CTP synthase: pyrG.
4. CTP <=> CDP. ATP + CDP <=> ADP + CTP (R00570, EC 2.7.4.6). Catalysed by nucleoside-diphosphate kinase: BM44_1987.

## Adenine ribonucleotide degradation, AMP => Urate (module M00958, complete in this genome)
1. AMP => IMP. Reaction R00181. No gene is listed for this step.
2. IMP => Inosine. IMP + H2O <=> Inosine + Orthophosphate (R01126, EC 3.1.3.5). Catalysed by 5'/3'-nucleotidase: surE (BM44_1979).
3. From the substrate of step 1: AMP => Adenosine. AMP + H2O <=> Adenosine + Orthophosphate (R00183, EC 3.1.3.5). Catalysed by 5'/3'-nucleotidase: surE.
4. Adenosine => Inosine. Adenosine + H2O <=> Inosine + Ammonia (R01560, EC 3.5.4.4). Catalysed by purine-nucleoside/S-methyl-5'-thioadenosine phosphorylase / adenosine deaminase: BM44_2010.
5. Inosine <=> Hypoxanthine. Inosine + Orthophosphate <=> Hypoxanthine + alpha-D-Ribose 1-phosphate (R01863, EC 2.4.2.1). Catalysed by purine-nucleoside/S-methyl-5'-thioadenosine phosphorylase / adenosine deaminase: BM44_2010.
6. Hypoxanthine => Xanthine. Hypoxanthine + NAD+ + H2O <=> Xanthine + NADH + H+ (R01768, EC 1.17.1.4). Catalysed by xanthine dehydrogenase small subunit: xdhA (BM44_1307); xanthine dehydrogenase large subunit: xdhB (BM44_1308).
7. Xanthine => Urate. Xanthine + NAD+ + H2O <=> Urate + NADH + H+ (R02103, EC 1.17.1.4). Catalysed by xanthine dehydrogenase small subunit: xdhA; xanthine dehydrogenase large subunit: xdhB.

## Adenine ribonucleotide biosynthesis, IMP => ADP,ATP (module M00049, complete in this genome)
1. IMP => N6-(1,2-Dicarboxyethyl)-AMP. GTP + IMP + L-Aspartate <=> GDP + Orthophosphate + N6-(1,2-Dicarboxyethyl)-AMP (R01135, EC 6.3.4.4). Catalysed by adenylosuccinate synthase: purA (BM44_2001).
2. N6-(1,2-Dicarboxyethyl)-AMP => AMP. N6-(1,2-Dicarboxyethyl)-AMP <=> Fumarate + AMP (R01083, EC 4.3.2.2). Catalysed by adenylosuccinate lyase: purB (BM44_691).
3. AMP <=> ADP. ATP + AMP <=> 2 ADP (R00127, EC 2.7.4.3). Catalysed by adenylate kinase: adk (BM44_1086).
4. ADP <=> ATP. ATP + NDP <=> ADP + Nucleoside triphosphate (R00331, EC 2.7.4.6). Catalysed by nucleoside-diphosphate kinase: BM44_1987.

## Guanine ribonucleotide degradation, GMP => Urate (module M00959, complete in this genome)
1. GMP => Guanosine. GMP + H2O <=> Guanosine + Orthophosphate (R01227, EC 3.1.3.5). Catalysed by 5'/3'-nucleotidase: surE.
2. Guanosine <=> Guanine. Guanosine + Orthophosphate <=> Guanine + alpha-D-Ribose 1-phosphate (R02147, EC 2.4.2.1). Catalysed by purine-nucleoside/S-methyl-5'-thioadenosine phosphorylase / adenosine deaminase: BM44_2010.
3. Guanine => Xanthine. Guanine + H2O <=> Xanthine + Ammonia (R01676, EC 3.5.4.3). Catalysed by guanine deaminase: guaD (BM44_2823).
4. Xanthine => Urate. Reaction R02103 (xdhA, xdhB), as in step 7 of module M00958.

## Further reactions
- AMP => Adenine. AMP + H2O <=> Adenine + D-Ribose 5-phosphate (R00182, EC 3.2.2.4). Catalysed by AMP nucleosidase: amn (BM44_3387).
- Adenine <=> AMP. AMP + Diphosphate <=> Adenine + 5-Phospho-alpha-D-ribose 1-diphosphate (R00190, EC 2.4.2.7). Catalysed by adenine phosphoribosyltransferase: BM44_396.
- Adenine => Hypoxanthine. Adenine + H2O <=> Hypoxanthine + Ammonia (R01244, EC 3.5.4.2). Catalysed by adenine deaminase: add (BM44_2821).
- Hypoxanthine => IMP. IMP + Diphosphate <=> Hypoxanthine + 5-Phospho-alpha-D-ribose 1-diphosphate (R01132, EC 2.4.2.8). Catalysed by hypoxanthine phosphoribosyltransferase: BM44_101.
- dGTP => Deoxyguanosine. dGTP + H2O <=> Deoxyguanosine + Triphosphate (R01856, EC 3.1.5.1). Catalysed by dGTPase: dgt (BM44_539).
- dGMP => Deoxyguanosine. dGMP + H2O <=> Deoxyguanosine + Orthophosphate (R01968, EC 3.1.3.5). Catalysed by 5'/3'-nucleotidase: surE.
- Guanine => GMP. GMP + Diphosphate <=> Guanine + 5-Phospho-alpha-D-ribose 1-diphosphate (R01229, EC 2.4.2.8). Catalysed by hypoxanthine phosphoribosyltransferase: BM44_101.
- dGMP <=> dGDP. ATP + dGMP <=> ADP + dGDP (R02090, EC 2.7.4.8). Catalysed by guanylate kinase: gmk.
- Cytosine => Uracil. Cytosine + H2O <=> Uracil + Ammonia (R00974, EC 3.5.4.1). Catalysed by cytosine/creatinine deaminase: BM44_4813.
- Uracil => UMP. UMP + Diphosphate <=> Uracil + 5-Phospho-alpha-D-ribose 1-diphosphate (R00966, EC 2.4.2.9). Catalysed by uracil phosphoribosyltransferase: upp (BM44_2648); pyrimidine operon attenuation protein / uracil phosphoribosyltransferase: BM44_1345.
- UMP => Uridine. UMP + H2O <=> Uridine + Orthophosphate (R00963, EC 3.1.3.5). Catalysed by 5'/3'-nucleotidase: surE.
- CMP => Cytidine. CMP + H2O <=> Cytidine + Orthophosphate (R00511, EC 3.1.3.5). Catalysed by 5'/3'-nucleotidase: surE.
- CMP <=> CDP. ATP + CMP <=> ADP + CDP (R00512, EC 2.7.4.25). Catalysed by CMP/dCMP kinase: cmk (BM44_2791).
- Cytidine => Uridine. Cytidine + H2O <=> Uridine + Ammonia (R01878, EC 3.5.4.5). Catalysed by cytidine deaminase: cdd (BM44_3553).
- dUMP => dUDP. ATP + dUMP <=> ADP + dUDP (R02098, EC 2.7.4.9). Catalysed by dTMP kinase: tmk.
- dUMP => Deoxyuridine. dUMP + H2O <=> Deoxyuridine + Orthophosphate (R02102, EC 3.1.3.5). Catalysed by 5'/3'-nucleotidase: surE.
- dCMP => Deoxycytidine. dCMP + H2O <=> Deoxycytidine + Orthophosphate (R01664, EC 3.1.3.5). Catalysed by 5'/3'-nucleotidase: surE.
- dCMP <=> dCDP. ATP + dCMP <=> ADP + dCDP (R01665, EC 2.7.4.25). Catalysed by CMP/dCMP kinase: cmk.
- Deoxycytidine => Deoxyuridine. Deoxycytidine + H2O <=> Deoxyuridine + Ammonia (R02485, EC 3.5.4.5). Catalysed by cytidine deaminase: cdd.
- dCTP => dUTP. dCTP + H2O <=> dUTP + Ammonia (R02325, EC 3.5.4.13). Catalysed by dCTP deaminase: dcd (BM44_1561).
- dTMP => Thymidine. dTMP + H2O <=> Thymidine + Orthophosphate (R01569, EC 3.1.3.5). Catalysed by 5'/3'-nucleotidase: surE.
- Thymidine <=> Thymine. Thymidine + Orthophosphate <=> Thymine + 2-Deoxy-D-ribose 1-phosphate (R01570, EC 2.4.2.4). Catalysed by thymidine phosphorylase: deoA (BM44_3554).
- dTTP => dTMP. dTTP + H2O <=> dTMP + Diphosphate (R11323, EC 3.6.1.-). Catalysed by nucleoside triphosphate pyrophosphatase: maf (BM44_2655).
- Adenosine <=> AMP. ATP + Adenosine <=> ADP + AMP (R00185, EC 2.7.1.20). Catalysed by adenosine kinase: BM44_91.
- Adenosine <=> Adenine. Adenosine + Orthophosphate <=> Adenine + alpha-D-Ribose 1-phosphate (R01561, EC 2.4.2.1). Catalysed by purine-nucleoside/S-methyl-5'-thioadenosine phosphorylase / adenosine deaminase: BM44_2010.
- Xanthine => Xanthosine 5'-phosphate. Xanthosine 5'-phosphate + Diphosphate <=> Xanthine + 5-Phospho-alpha-D-ribose 1-diphosphate (R02142, EC 2.4.2.8). Catalysed by hypoxanthine phosphoribosyltransferase: BM44_101.
- Xanthosine 5'-phosphate => Xanthosine. Xanthosine 5'-phosphate + H2O <=> Xanthosine + Orthophosphate (R02719, EC 3.1.3.5). Catalysed by 5'/3'-nucleotidase: surE.
- ATP => dATP. ATP + Formate <=> dATP + CO2 + H2O (R11634, EC 1.1.98.6). Catalysed by ribonucleoside-triphosphate reductase (formate): nrdD (BM44_1489).
- GTP => dGTP. GTP + Formate <=> dGTP + CO2 + H2O (R11633, EC 1.1.98.6). Catalysed by ribonucleoside-triphosphate reductase (formate): nrdD.
- UTP => UMP. UTP + H2O <=> UMP + Diphosphate (R00662, EC 3.6.1.-). Catalysed by nucleoside triphosphate pyrophosphatase: maf.
- UTP => dUTP. UTP + Formate <=> dUTP + CO2 + H2O (R11635, EC 1.1.98.6). Catalysed by ribonucleoside-triphosphate reductase (formate): nrdD.
- CTP => CMP. CTP + H2O <=> CMP + Diphosphate (R00515, EC 3.6.1.-). Catalysed by nucleoside triphosphate pyrophosphatase: maf.
- CTP => dCTP. CTP + Formate <=> dCTP + CO2 + H2O (R11636, EC 1.1.98.6). Catalysed by ribonucleoside-triphosphate reductase (formate): nrdD.
- XTP => Xanthosine 5'-phosphate. XTP + H2O <=> Xanthosine 5'-phosphate + Diphosphate (R02720, EC 3.6.1.66). Catalysed by XTP/dITP diphosphohydrolase: rdgB (BM44_1249).
- dIDP <=> dITP. ATP + dIDP <=> ADP + dITP (R03530, EC 2.7.4.6). Catalysed by nucleoside-diphosphate kinase: BM44_1987.
- dITP => 2'-Deoxyinosine 5'-phosphate. dITP + H2O <=> 2'-Deoxyinosine 5'-phosphate + Diphosphate (R03531, EC 3.6.1.66). Catalysed by XTP/dITP diphosphohydrolase: rdgB.
- 2'-Deoxyinosine 5'-phosphate => Deoxyinosine. 2'-Deoxyinosine 5'-phosphate + H2O <=> Deoxyinosine + Orthophosphate (R12958, EC 3.1.3.5). Catalysed by 5'/3'-nucleotidase: surE.
- IDP <=> ITP. ATP + IDP <=> ADP + ITP (R00722, EC 2.7.4.6). Catalysed by nucleoside-diphosphate kinase: BM44_1987.
- dAMP <=> dADP. ATP + dAMP <=> ADP + dADP (R01547, EC 2.7.4.3). Catalysed by adenylate kinase: adk.
- dAMP => Deoxyadenosine. dAMP + H2O <=> Deoxyadenosine + Orthophosphate (R02088, EC 3.1.3.5). Catalysed by 5'/3'-nucleotidase: surE.

## Modules complete in this genome
- Adenine ribonucleotide biosynthesis, IMP => ADP,ATP (M00049)
- Guanine ribonucleotide biosynthesis, IMP => GDP,GTP (M00050)
- Pyrimidine ribonucleotide biosynthesis, UMP => UDP/UTP,CDP/CTP (M00052)
- Deoxyribonucleotide biosynthesis, ADP/GDP/CDP/UDP => dATP/dGTP/dCTP/dUTP (M00053)
- Pyrimidine deoxyribonucleotide biosynthesis, UDP => dTTP (M00938)
- Guanine ribonucleotide degradation, GMP => Urate (M00959)
- Adenine ribonucleotide degradation, AMP => Urate (M00958)
